Pathway: Biosynthesis of secondary metabolites - Stappia indica (part 3 of 3)
KEGG pathway siw01110
Organism: Stappia indica (Prokaryotes > Bacteria > Alphaproteobacteria > Stappia)
Derived from the reference map by orthology, which does not show that the pathway is active here.

Further reactions
  Phosphatidyl-N-dimethylethanolamine <=> Phosphatidylcholine. S-Adenosyl-L-methionine + Phosphatidyl-N-dimethylethanolamine <=> S-Adenosyl-L-homocysteine + Phosphatidylcholine (R01320, EC 2.1.1.71). Catalysed by phosphatidylethanolamine/phosphatidyl-N-methylethanolamine N-methyltransferase: GH266_07795, GH266_12530, GH266_15050.
  ADP <=> ATP. ATP + NDP <=> ADP + Nucleoside triphosphate (R00331, EC 2.7.4.6). Catalysed by nucleoside-diphosphate kinase: GH266_02335.
  L-Ornithine <=> L-Glutamate 5-semialdehyde. L-Ornithine + 2-Oxoglutarate <=> L-Glutamate 5-semialdehyde + L-Glutamate (R00667, EC 2.6.1.13). Catalysed by ornithine--oxo-acid transaminase: GH266_00690.
  L-Glutamate 5-semialdehyde <=> L-Glutamyl 5-phosphate. L-Glutamate 5-semialdehyde + Orthophosphate + NADP+ <=> L-Glutamyl 5-phosphate + NADPH + H+ (R03313, EC 1.2.1.41). Catalysed by glutamate-5-semialdehyde dehydrogenase: GH266_16000.
  N-Acetyl-L-glutamate 5-semialdehyde <=> N-Acetyl-L-glutamate 5-phosphate. N-Acetyl-L-glutamate 5-semialdehyde + Orthophosphate + NADP+ <=> N-Acetyl-L-glutamate 5-phosphate + NADPH + H+ (R03443, EC 1.2.1.38). Catalysed by N-acetyl-gamma-glutamyl-phosphate reductase: argC (GH266_11940).
  L-Ornithine <=> Putrescine. L-Ornithine <=> Putrescine + CO2 (R00670, EC 4.1.1.17). Catalysed by ornithine decarboxylase: GH266_20940.
  N-Methylputrescine <=> 1-Methylpyrrolinium. N-Methylputrescine + Oxygen + H+ <=> 1-Methylpyrrolinium + Hydrogen peroxide + Ammonia (R04027, EC 1.4.3.21). Catalysed by primary-amine oxidase: GH266_19445.
  S-Adenosylmethioninamine + Putrescine <=> Spermidine. S-Adenosylmethioninamine + Putrescine <=> 5'-Methylthioadenosine + Spermidine (R01920, EC 2.5.1.16). Catalysed by spermidine synthase: speE (GH266_07170).
  sn-Glycerol 3-phosphate <=> Glycerone phosphate. sn-Glycerol 3-phosphate + NAD+ <=> Glycerone phosphate + NADH + H+ (R00842, EC 1.1.1.94). Catalysed by glycerol-3-phosphate dehydrogenase (NAD(P)+): GH266_12125.
  sn-Glycerol 3-phosphate <=> Glycerone phosphate. sn-Glycerol 3-phosphate + NADP+ <=> Glycerone phosphate + NADPH + H+ (R00844, EC 1.1.1.94). Catalysed by glycerol-3-phosphate dehydrogenase (NAD(P)+): GH266_12125.
  sn-Glycerol 3-phosphate <=> Glycerone phosphate. sn-Glycerol 3-phosphate + FAD <=> Glycerone phosphate + FADH2 (R00848, EC 1.1.5.3). Catalysed by glycerol-3-phosphate dehydrogenase: GH266_14015.
  sn-Glycerol 3-phosphate <=> 1-Acyl-sn-glycerol 3-phosphate. Acyl phosphate + sn-Glycerol 3-phosphate <=> 1-Acyl-sn-glycerol 3-phosphate + Orthophosphate (R12241, EC 2.3.1.275). Catalysed by acyl phosphate:glycerol-3-phosphate acyltransferase: plsY (GH266_03520).
  D-Ribulose 5-phosphate <=> D-Xylulose 5-phosphate (R01529, EC 5.1.3.1). Catalysed by ribulose-phosphate 3-epimerase: GH266_05625.
  2-Polyprenyl-6-methoxyphenol <=> 2-Polyprenyl-6-methoxy-1,4-benzoquinone. 2-Polyprenyl-6-methoxyphenol + Oxygen <=> 2-Polyprenyl-6-methoxy-1,4-benzoquinone + H2O (R08773, EC 1.14.13.-). Catalysed by 2-octaprenyl-6-methoxyphenol hydroxylase: GH266_00875, GH266_11780.
  2-Polyprenyl-6-methoxy-1,4-benzoquinone <=> 2-Polyprenyl-3-methyl-6-methoxy-1,4-benzoquinone. 2-Polyprenyl-6-methoxy-1,4-benzoquinone + S-Adenosyl-L-methionine <=> 2-Polyprenyl-3-methyl-6-methoxy-1,4-benzoquinone + S-Adenosyl-L-homocysteine (R08774). Catalysed by demethylmenaquinone methyltransferase / 2-methoxy-6-polyprenyl-1,4-benzoquinol methylase: ubiE.
  2-Polyprenyl-3-methyl-6-methoxy-1,4-benzoquinone <=> 2-Polyprenyl-3-methyl-5-hydroxy-6-methoxy-1,4-benzoquinone. 2-Polyprenyl-3-methyl-6-methoxy-1,4-benzoquinone + Reduced acceptor + Oxygen <=> 2-Polyprenyl-3-methyl-5-hydroxy-6-methoxy-1,4-benzoquinone + Acceptor + H2O (R08775, EC 1.14.13.-). Catalysed by 3-demethoxyubiquinol 3-hydroxylase: GH266_14815.
  D-Fructose 1,6-bisphosphate <=> Glycerone phosphate + D-Glyceraldehyde 3-phosphate (R01068, EC 4.1.2.13). Catalysed by fructose-bisphosphate aldolase, class I: GH266_10140.
  D-Glyceraldehyde 3-phosphate <=> Glycerone phosphate (R01015, EC 5.3.1.1). Catalysed by triosephosphate isomerase (TIM): GH266_01665.
  D-Glyceraldehyde 3-phosphate <=> 3-Phospho-D-glyceroyl phosphate. D-Glyceraldehyde 3-phosphate + Orthophosphate + NAD+ <=> 3-Phospho-D-glyceroyl phosphate + NADH + H+ (R01061, EC 1.2.1.12). Catalysed by glyceraldehyde 3-phosphate dehydrogenase (phosphorylating): gap (GH266_10130).
  D-Glyceraldehyde 3-phosphate + D-Fructose 6-phosphate <=> D-Erythrose 4-phosphate + D-Xylulose 5-phosphate. D-Fructose 6-phosphate + D-Glyceraldehyde 3-phosphate <=> D-Erythrose 4-phosphate + D-Xylulose 5-phosphate (R01067, EC 2.2.1.1). Catalysed by transketolase: GH266_07025, GH266_07030, tkt (GH266_10120).
  D-Glyceraldehyde 3-phosphate + Sedoheptulose 7-phosphate <=> D-Xylulose 5-phosphate + D-Ribose 5-phosphate. Sedoheptulose 7-phosphate + D-Glyceraldehyde 3-phosphate <=> D-Ribose 5-phosphate + D-Xylulose 5-phosphate (R01641, EC 2.2.1.1). Catalysed by transketolase: GH266_07025, GH266_07030, tkt.
  D-Ribose 5-phosphate <=> 5-Phospho-alpha-D-ribose 1-diphosphate. ATP + D-Ribose 5-phosphate <=> AMP + 5-Phospho-alpha-D-ribose 1-diphosphate (R01049, EC 2.7.6.1). Catalysed by ribose-phosphate pyrophosphokinase: prs (GH266_07530).
  D-Ribose 5-phosphate <=> D-Ribulose 5-phosphate (R01056, EC 5.3.1.6). Catalysed by ribose 5-phosphate isomerase A: rpiA (GH266_03465).
  D-Glyceraldehyde 3-phosphate + Sedoheptulose 7-phosphate <=> D-Erythrose 4-phosphate + D-Fructose 6-phosphate. Sedoheptulose 7-phosphate + D-Glyceraldehyde 3-phosphate <=> D-Erythrose 4-phosphate + D-Fructose 6-phosphate (R08575, EC 2.2.1.2). Catalysed by transaldolase: fsa (GH266_15505).
  D-Fructose 6-phosphate <=> D-Fructose 1,6-bisphosphate. D-Fructose 1,6-bisphosphate + H2O <=> D-Fructose 6-phosphate + Orthophosphate (R00762, EC 3.1.3.11). Catalysed by fructose-1,6-bisphosphatase II / sedoheptulose-1,7-bisphosphatase: glpX (GH266_00720).
  2-Oxoadipate <=> Glutaryl-CoA. 2-Oxoadipate + CoA + NAD+ <=> Glutaryl-CoA + CO2 + NADH + H+ (R01933, EC 1.2.1.-). Catalysed by dihydrolipoyl dehydrogenase: lpdA, GH266_15485; 2-oxoglutarate dehydrogenase E2 component (dihydrolipoamide succinyltransferase): odhB.
  Glutaryl-CoA <=> Crotonoyl-CoA. Glutaryl-CoA + Electron-transferring flavoprotein <=> Crotonoyl-CoA + Reduced electron-transferring flavoprotein + CO2 (R02488, EC 1.3.8.6). Catalysed by glutaryl-CoA dehydrogenase: GH266_13700.
  Indole <=> L-Tryptophan. L-Serine + Indole <=> L-Tryptophan + H2O (R00674, EC 4.2.1.20). Catalysed by tryptophan synthase alpha chain: GH266_13635; tryptophan synthase beta chain: trpB.
  S-Adenosyl-L-methionine <=> S-Adenosylmethioninamine. S-Adenosyl-L-methionine + H+ <=> S-Adenosylmethioninamine + CO2 (R00178, EC 4.1.1.50). Catalysed by S-adenosylmethionine decarboxylase: speD (GH266_07165).
  L-Arginine <=> Urea + L-Ornithine. L-Arginine + H2O <=> L-Ornithine + Urea (R00551, EC 3.5.3.1). Catalysed by arginase: rocF (GH266_00685).
  Agmatine <=> N-Carbamoylputrescine. Agmatine + H2O <=> N-Carbamoylputrescine + Ammonia (R01416, EC 3.5.3.12). Catalysed by agmatine deiminase: aguA (GH266_07735).
  Propanoyl-CoA <=> (S)-Methylmalonyl-CoA. ATP + Propanoyl-CoA + HCO3- <=> ADP + Orthophosphate + (S)-Methylmalonyl-CoA (R01859, EC 6.4.1.3). Catalysed by propionyl-CoA carboxylase alpha subunit: GH266_03575; propionyl-CoA carboxylase beta subunit: GH266_03560.
  Prephenate <=> 3-(4-Hydroxyphenyl)pyruvate. Prephenate + NAD+ <=> 3-(4-Hydroxyphenyl)pyruvate + CO2 + NADH + H+ (R01728, EC 1.3.1.12). Catalysed by cyclohexadieny/prephenate dehydrogenase: GH266_11985.
  Isocitrate <=> Oxalosuccinate. Isocitrate + NADP+ <=> Oxalosuccinate + NADPH + H+ (R01899, EC 1.1.1.42). Catalysed by isocitrate dehydrogenase: GH266_05785.
  Oxalosuccinate <=> 2-Oxoglutarate. Oxalosuccinate <=> 2-Oxoglutarate + CO2 (R00268, EC 1.1.1.42). Catalysed by isocitrate dehydrogenase: GH266_05785.
  (S)-Malate <=> Fumarate. (S)-Malate <=> Fumarate + H2O (R01082, EC 4.2.1.2). Catalysed by fumarate hydratase, class I: GH266_00290; fumarate hydratase, class II: fumC (GH266_06755).
  D-Glucose 1-phosphate <=> alpha-D-Glucose 6-phosphate (R00959, EC 5.4.2.2). Catalysed by phosphomannomutase / phosphoglucomutase: GH266_22520.
  alpha-D-Glucose 6-phosphate <=> beta-D-Glucose 6-phosphate (R02739, EC 5.3.1.9). Catalysed by glucose-6-phosphate isomerase: GH266_06365.
  beta-D-Glucose 6-phosphate <=> D-Glucono-1,5-lactone 6-phosphate. beta-D-Glucose 6-phosphate + NADP+ <=> D-Glucono-1,5-lactone 6-phosphate + NADPH + H+ (R02736, EC 1.1.1.363, 1.1.1.49). Catalysed by glucose-6-phosphate 1-dehydrogenase: zwf (GH266_06340).
  beta-D-Glucose 6-phosphate <=> D-Glucono-1,5-lactone 6-phosphate. beta-D-Glucose 6-phosphate + NAD+ <=> D-Glucono-1,5-lactone 6-phosphate + NADH + H+ (R10907, EC 1.1.1.363). Catalysed by glucose-6-phosphate 1-dehydrogenase: zwf.
  alpha-D-Glucose 6-phosphate <=> beta-D-Fructose 6-phosphate (R02740, EC 5.3.1.9). Catalysed by glucose-6-phosphate isomerase: GH266_06365.
  alpha-D-Glucose 6-phosphate <=> D-Fructose 6-phosphate (R13199, EC 5.3.1.9). Catalysed by glucose-6-phosphate isomerase: GH266_06365.
  D-Glucose 1-phosphate <=> D-Glucose 6-phosphate (R08639, EC 5.4.2.2). Catalysed by phosphomannomutase / phosphoglucomutase: GH266_22520.
  D-Glucose 6-phosphate <=> D-Glucose. ATP + D-Glucose <=> ADP + D-Glucose 6-phosphate (R00299, EC 2.7.1.2). Catalysed by glucokinase: glk (GH266_16850).
  D-Glucose 6-phosphate <=> D-Fructose 6-phosphate (R00771, EC 5.3.1.9). Catalysed by glucose-6-phosphate isomerase: GH266_06365.
  D-Glucose 6-phosphate <=> 1D-myo-Inositol 3-phosphate (R07324, EC 5.5.1.4). Catalysed by myo-inositol-1-phosphate synthase: GH266_09690.
  1D-myo-Inositol 3-phosphate <=> myo-Inositol. 1D-myo-Inositol 3-phosphate + H2O <=> myo-Inositol + Orthophosphate (R01187, EC 3.1.3.25). Catalysed by myo-inositol-1(or 4)-monophosphatase: GH266_08370, GH266_10160, GH266_18290.
  myo-Inositol <=> 2,4,6/3,5-Pentahydroxycyclohexanone. myo-Inositol + NAD+ <=> 2,4,6/3,5-Pentahydroxycyclohexanone + NADH + H+ (R01183, EC 1.1.1.18). Catalysed by myo-inositol 2-dehydrogenase / D-chiro-inositol 1-dehydrogenase: GH266_02855, iolG (GH266_22555).
  L-Homoserine <=> O-Succinyl-L-homoserine. Succinyl-CoA + L-Homoserine <=> CoA + O-Succinyl-L-homoserine (R01777, EC 2.3.1.46). Catalysed by homoserine O-acetyltransferase/O-succinyltransferase: GH266_11995.
  O-Succinyl-L-homoserine <=> Succinate + L-Cystathionine. O-Succinyl-L-homoserine + L-Cysteine <=> L-Cystathionine + Succinate (R03260, EC 2.5.1.48). Catalysed by cystathionine gamma-synthase: GH266_00105.
  Succinate <=> Succinyl-CoA. ATP + Succinate + CoA <=> ADP + Orthophosphate + Succinyl-CoA (R00405, EC 6.2.1.5). Catalysed by succinyl-CoA synthetase alpha subunit: sucD (GH266_15455); succinyl-CoA synthetase beta subunit: sucC (GH266_15450).
  Succinate <=> Fumarate. Quinone + Succinate <=> Hydroquinone + Fumarate (R02164, EC 1.3.5.1). Catalysed by succinate dehydrogenase flavoprotein subunit: GH266_15395; succinate dehydrogenase iron-sulfur subunit: sdhB (GH266_15405); succinate dehydrogenase cytochrome b subunit: sdhC (GH266_15385); succinate dehydrogenase membrane anchor subunit: sdhD (GH266_15390).
  L-Threonine <=> Glycine. L-Threonine <=> Glycine + Acetaldehyde (R00751, EC 4.1.2.48). Catalysed by threonine aldolase: GH266_02870, GH266_10430.
  L-Threonine <=> 2-Oxobutanoate. L-Threonine <=> 2-Oxobutanoate + Ammonia (R00996, EC 4.3.1.19). Catalysed by threonine dehydratase: GH266_00425, GH266_06230, GH266_12155, GH266_17790, eutB.
  Penicillin <=> Penicilloic acid. Penicillin + H2O <=> Penicilloic acid (R06363, EC 3.5.2.6). Catalysed by beta-lactamase class A: bla (GH266_19200).
  Fe-coproporphyrin III <=> Coproporphyrin III. Fe-coproporphyrin III + 2 H+ <=> Coproporphyrin III + Fe2+ (R11329, EC 4.99.1.9). Catalysed by protoporphyrin/coproporphyrin ferrochelatase: GH266_10500.
  Aminofructose 6-phosphate <=> Iminoerythrose 4-phosphate. Aminofructose 6-phosphate + D-Ribose 5-phosphate <=> Iminoerythrose 4-phosphate + Sedoheptulose 7-phosphate (R06590, EC 2.2.1.1). Catalysed by transketolase: GH266_07025, GH266_07030, tkt.
  Cadaverine <=> 5-Aminopentanal. Cadaverine + H2O + Oxygen <=> 5-Aminopentanal + Ammonia + Hydrogen peroxide (R06740, EC 1.4.3.21). Catalysed by primary-amine oxidase: GH266_19445.
  AMP <=> ADP. ATP + AMP <=> 2 ADP (R00127, EC 2.7.4.3). Catalysed by adenylate kinase: GH266_04715.
  IMP <=> 1-(5'-Phosphoribosyl)-5-formamido-4-imidazolecarboxamide. IMP + H2O <=> 1-(5'-Phosphoribosyl)-5-formamido-4-imidazolecarboxamide (R01127, EC 3.5.4.10). Catalysed by phosphoribosylaminoimidazolecarboxamide formyltransferase / IMP cyclohydrolase: purH (GH266_11285).
  IMP <=> Xanthosine 5'-phosphate. IMP + NAD+ + H2O <=> Xanthosine 5'-phosphate + NADH + H+ (R01130, EC 1.1.1.205). Catalysed by IMP dehydrogenase: guaB (GH266_04130).
  Xanthosine 5'-phosphate <=> Xanthine. Xanthosine 5'-phosphate + Diphosphate <=> Xanthine + 5-Phospho-alpha-D-ribose 1-diphosphate (R02142, EC 2.4.2.22, 2.4.2.8). Catalysed by hypoxanthine phosphoribosyltransferase: hpt (GH266_11705); xanthine phosphoribosyltransferase: GH266_05400.
  Xanthosine 5'-phosphate <=> Xanthosine. Xanthosine 5'-phosphate + H2O <=> Xanthosine + Orthophosphate (R02719, EC 3.1.3.5). Catalysed by 5'/3'-nucleotidase: surE (GH266_02005); 5'-nucleotidase / UDP-sugar diphosphatase: GH266_20030.
  Xanthosine <=> Xanthine. Xanthosine + Orthophosphate <=> Xanthine + alpha-D-Ribose 1-phosphate (R02297, EC 2.4.2.1). Catalysed by purine-nucleoside phosphorylase: GH266_16900.
  L-Asparagine <=> L-Aspartate. L-Asparagine + H2O <=> L-Aspartate + Ammonia (R00485, EC 3.5.1.1). Catalysed by L-asparaginase: GH266_14420; L-asparaginase / beta-aspartyl-peptidase: GH266_03650.
  Sulfate <=> Adenylyl sulfate. ATP + Sulfate <=> Diphosphate + Adenylyl sulfate (R00529, EC 2.7.7.4). Catalysed by bifunctional enzyme CysN/CysC: cysN (GH266_22315), cysN (GH266_22410); sulfate adenylyltransferase subunit 2: cysD (GH266_22310), cysD (GH266_22405).
  L-Asparagine <=> L-Aspartate. ATP + L-Aspartate + L-Glutamine + H2O <=> AMP + Diphosphate + L-Asparagine + L-Glutamate (R00578, EC 6.3.5.4). Catalysed by asparagine synthase (glutamine-hydrolysing): asnB (GH266_01120), GH266_08180, asnB (GH266_11240), asnB (GH266_20510).
  N-Acetylornithine <=> L-Ornithine. N-Acetylornithine + H2O <=> Acetate + L-Ornithine (R00669, EC 3.5.1.16). Catalysed by acetylornithine deacetylase: GH266_03970, argE (GH266_08150), argE (GH266_10735), argE (GH266_21660).
  Ethanol <=> Acetaldehyde. Ethanol + NAD+ <=> Acetaldehyde + NADH + H+ (R00754, EC 1.1.1.1). Catalysed by alcohol dehydrogenase: GH266_08410; S-(hydroxymethyl)glutathione dehydrogenase / alcohol dehydrogenase: GH266_06445; alcohol dehydrogenase, propanol-preferring: GH266_22785.
  5-Phosphoribosylamine <=> 5-Phospho-alpha-D-ribose 1-diphosphate. 5-Phosphoribosylamine + Diphosphate + L-Glutamate <=> L-Glutamine + 5-Phospho-alpha-D-ribose 1-diphosphate + H2O (R01072, EC 2.4.2.14). Catalysed by amidophosphoribosyltransferase: GH266_02400.
  L-Leucine <=> 4-Methyl-2-oxopentanoate. L-Leucine + H2O + NAD+ <=> 4-Methyl-2-oxopentanoate + Ammonia + NADH + H+ (R01088, EC 1.4.1.9). Catalysed by leucine dehydrogenase: GH266_10615.
  L-Leucine <=> 4-Methyl-2-oxopentanoate. L-Leucine + 2-Oxoglutarate <=> 4-Methyl-2-oxopentanoate + L-Glutamate (R01090, EC 2.6.1.42). Catalysed by branched-chain amino acid aminotransferase: GH266_07460, GH266_21010.
  Butanoyl-CoA <=> Crotonoyl-CoA. Butanoyl-CoA + FAD <=> FADH2 + Crotonoyl-CoA (R01175, EC 1.3.8.7). Catalysed by acyl-CoA dehydrogenase: GH266_08390, GH266_14385, GH266_16160, GH266_16460, GH266_20285, GH266_21605.
  alpha-D-Glucose <=> beta-D-Glucose (R01602, EC 5.1.3.3). Catalysed by aldose 1-epimerase: GH266_16950.
  beta-D-Glucose <=> beta-D-Glucose 6-phosphate. ATP + beta-D-Glucose <=> ADP + beta-D-Glucose 6-phosphate (R01600, EC 2.7.1.2). Catalysed by glucokinase: glk.
  alpha-D-Glucose <=> alpha-D-Glucose 6-phosphate. ATP + alpha-D-Glucose <=> ADP + alpha-D-Glucose 6-phosphate (R01786, EC 2.7.1.2). Catalysed by glucokinase: glk.
  (S)-3-Hydroxybutanoyl-CoA <=> Acetoacetyl-CoA. (S)-3-Hydroxybutanoyl-CoA + NAD+ <=> Acetoacetyl-CoA + NADH + H+ (R01975, EC 1.1.1.35). Catalysed by 3-hydroxyacyl-CoA dehydrogenase / enoyl-CoA hydratase / 3-hydroxybutyryl-CoA epimerase: GH266_04200, GH266_19240.
  N-Acetylornithine <=> N-Acetyl-L-glutamate 5-semialdehyde. N-Acetylornithine + 2-Oxoglutarate <=> N-Acetyl-L-glutamate 5-semialdehyde + L-Glutamate (R02283, EC 2.6.1.11). Catalysed by acetylornithine/N-succinyldiaminopimelate aminotransferase: GH266_18965.
  (R,R)-Butane-2,3-diol <=> (R)-Acetoin. (R,R)-Butane-2,3-diol + NAD+ <=> (R)-Acetoin + NADH + H+ (R02946, EC 1.1.1.4). Catalysed by meso-butanediol dehydrogenase / (S,S)-butanediol dehydrogenase / diacetyl reductase: GH266_12685.
  (S)-3-Hydroxybutanoyl-CoA <=> Crotonoyl-CoA. (S)-3-Hydroxybutanoyl-CoA <=> Crotonoyl-CoA + H2O (R03026, EC 4.2.1.150, 4.2.1.17). Catalysed by enoyl-CoA hydratase: GH266_15560; short-chain-enoyl-CoA hydratase: GH266_19550; 3-hydroxyacyl-CoA dehydrogenase / enoyl-CoA hydratase / 3-hydroxybutyryl-CoA epimerase: GH266_04200, GH266_19240.
  (S)-2-Methylbutanoyl-CoA <=> 2-Methylbut-2-enoyl-CoA. (S)-2-Methylbutanoyl-CoA + Acceptor <=> 2-Methylbut-2-enoyl-CoA + Reduced acceptor (R03172, EC 1.3.8.7). Catalysed by acyl-CoA dehydrogenase: GH266_08390, GH266_14385, GH266_16160, GH266_16460, GH266_20285, GH266_21605.
  Links (S)-2-Methylbutanoyl-CoA and CoA. (S)-2-Methylbutanoyl-CoA + Enzyme N6-(dihydrolipoyl)lysine <=> CoA + [Dihydrolipoyllysine-residue (2-methylpropanoyl)transferase] S-(2-methylbutanoyl)dihydrolipoyllysine (R03174, EC 2.3.1.168). Catalysed by 2-oxoisovalerate dehydrogenase E2 component (dihydrolipoyl transacylase): GH266_23050.
  (S,S)-Butane-2,3-diol <=> (S)-Acetoin. (S,S)-Butane-2,3-diol + NAD+ <=> (S)-Acetoin + NADH + H+ (R03707, EC 1.1.1.76). Catalysed by meso-butanediol dehydrogenase / (S,S)-butanediol dehydrogenase / diacetyl reductase: GH266_12685; meso-butanediol dehydrogenase / (S,S)-butanediol dehydrogenase / diacetyl reductase: GH266_17345.
  5-Phosphoribosylamine <=> 5'-Phosphoribosylglycinamide. ATP + 5-Phosphoribosylamine + Glycine <=> ADP + Orthophosphate + 5'-Phosphoribosylglycinamide (R04144, EC 6.3.4.13). Catalysed by phosphoribosylamine---glycine ligase: purD (GH266_18310).
  5'-Phosphoribosylglycinamide <=> 5'-Phosphoribosyl-N-formylglycinamide. 10-Formyltetrahydrofolate + 5'-Phosphoribosylglycinamide <=> Tetrahydrofolate + 5'-Phosphoribosyl-N-formylglycinamide (R04325, EC 2.1.2.2). Catalysed by phosphoribosylglycinamide formyltransferase 1: GH266_02315.
  5'-Phosphoribosyl-N-formylglycinamide <=> 2-(Formamido)-N1-(5'-phosphoribosyl)acetamidine. ATP + 5'-Phosphoribosyl-N-formylglycinamide + L-Glutamine + H2O <=> ADP + Orthophosphate + 2-(Formamido)-N1-(5'-phosphoribosyl)acetamidine + L-Glutamate (R04463, EC 6.3.5.3). Catalysed by phosphoribosylformylglycinamidine synthase subunit PurS: purS (GH266_05685); phosphoribosylformylglycinamidine synthase subunit PurQ / glutaminase: purQ; phosphoribosylformylglycinamidine synthase subunit PurL: purL (GH266_05715).
  2-(Formamido)-N1-(5'-phosphoribosyl)acetamidine <=> Aminoimidazole ribotide. ATP + 2-(Formamido)-N1-(5'-phosphoribosyl)acetamidine <=> ADP + Orthophosphate + Aminoimidazole ribotide (R04208, EC 6.3.3.1). Catalysed by phosphoribosylformylglycinamidine cyclo-ligase: GH266_02310.
  Aminoimidazole ribotide <=> 5-Carboxyamino-1-(5-phospho-D-ribosyl)imidazole. ATP + Aminoimidazole ribotide + HCO3- <=> ADP + Orthophosphate + 5-Carboxyamino-1-(5-phospho-D-ribosyl)imidazole (R07404, EC 6.3.4.18). Catalysed by 5-(carboxyamino)imidazole ribonucleotide synthase: GH266_10255.
  5-Carboxyamino-1-(5-phospho-D-ribosyl)imidazole <=> 1-(5-Phospho-D-ribosyl)-5-amino-4-imidazolecarboxylate (R07405, EC 5.4.99.18). Catalysed by 5-(carboxyamino)imidazole ribonucleotide mutase: purE (GH266_10250).
  1-(5-Phospho-D-ribosyl)-5-amino-4-imidazolecarboxylate <=> 1-(5'-Phosphoribosyl)-5-amino-4-(N-succinocarboxamide)-imidazole. ATP + 1-(5-Phospho-D-ribosyl)-5-amino-4-imidazolecarboxylate + L-Aspartate <=> ADP + Orthophosphate + 1-(5'-Phosphoribosyl)-5-amino-4-(N-succinocarboxamide)-imidazole (R04591, EC 6.3.2.6). Catalysed by phosphoribosylaminoimidazole-succinocarboxamide synthase: GH266_05675.
  1-(5'-Phosphoribosyl)-5-amino-4-(N-succinocarboxamide)-imidazole <=> 1-(5'-Phosphoribosyl)-5-amino-4-imidazolecarboxamide. 1-(5'-Phosphoribosyl)-5-amino-4-(N-succinocarboxamide)-imidazole <=> Fumarate + 1-(5'-Phosphoribosyl)-5-amino-4-imidazolecarboxamide (R04559, EC 4.3.2.2). Catalysed by adenylosuccinate lyase: GH266_05635.
  1-(5'-Phosphoribosyl)-5-amino-4-imidazolecarboxamide <=> 1-(5'-Phosphoribosyl)-5-formamido-4-imidazolecarboxamide. 10-Formyltetrahydrofolate + 1-(5'-Phosphoribosyl)-5-amino-4-imidazolecarboxamide <=> Tetrahydrofolate + 1-(5'-Phosphoribosyl)-5-formamido-4-imidazolecarboxamide (R04560, EC 2.1.2.3). Catalysed by phosphoribosylaminoimidazolecarboxamide formyltransferase / IMP cyclohydrolase: purH.
  (2S,3S)-3-Hydroxy-2-methylbutanoyl-CoA <=> 2-Methylacetoacetyl-CoA. (2S,3S)-3-Hydroxy-2-methylbutanoyl-CoA + NAD+ <=> 2-Methylacetoacetyl-CoA + NADH + H+ (R04203, EC 1.1.1.35). Catalysed by 3-hydroxyacyl-CoA dehydrogenase / enoyl-CoA hydratase / 3-hydroxybutyryl-CoA epimerase: GH266_04200, GH266_19240.
  (2S,3S)-3-Hydroxy-2-methylbutanoyl-CoA <=> 2-Methylbut-2-enoyl-CoA. (2S,3S)-3-Hydroxy-2-methylbutanoyl-CoA <=> 2-Methylbut-2-enoyl-CoA + H2O (R04204, EC 4.2.1.17). Catalysed by enoyl-CoA hydratase: GH266_15560; 3-hydroxyacyl-CoA dehydrogenase / enoyl-CoA hydratase / 3-hydroxybutyryl-CoA epimerase: GH266_04200, GH266_19240.
  2-Octaprenyl-6-methoxy-1,4-benzoquinone <=> 2-Octaprenyl-3-methyl-6-methoxy-1,4-benzoquinone. 2-Octaprenyl-6-methoxy-1,4-benzoquinone + S-Adenosyl-L-methionine <=> 2-Octaprenyl-3-methyl-6-methoxy-1,4-benzoquinone + S-Adenosyl-L-homocysteine (R04990). Catalysed by demethylmenaquinone methyltransferase / 2-methoxy-6-polyprenyl-1,4-benzoquinol methylase: ubiE.
  2-Octaprenyl-3-methyl-5-hydroxy-6-methoxy-1,4-benzoquinone <=> Ubiquinone-8. 2-Octaprenyl-3-methyl-5-hydroxy-6-methoxy-1,4-benzoquinone + S-Adenosyl-L-methionine <=> Ubiquinone-8 + S-Adenosyl-L-homocysteine (R05614, EC 2.1.1.64). Catalysed by 2-polyprenyl-6-hydroxyphenyl methylase / 3-demethylubiquinone-9 3-methyltransferase: ubiG.
  meso-2,3-Butanediol <=> (R)-Acetoin. meso-2,3-Butanediol + NAD+ <=> (R)-Acetoin + NADH + H+ (R10505, EC 1.1.1.-). Catalysed by meso-butanediol dehydrogenase / (S,S)-butanediol dehydrogenase / diacetyl reductase: GH266_12685; meso-butanediol dehydrogenase / (S,S)-butanediol dehydrogenase / diacetyl reductase: GH266_17345.
  UDP-glucose <=> D-Glucose 1-phosphate. UTP + D-Glucose 1-phosphate <=> Diphosphate + UDP-glucose (R00289, EC 2.7.7.9). Catalysed by UTP--glucose-1-phosphate uridylyltransferase: galU (GH266_00805).
  D-Fructose <=> D-Fructose 6-phosphate. ATP + D-Fructose <=> ADP + D-Fructose 6-phosphate (R00760, EC 2.7.1.4). Catalysed by fructokinase: GH266_06335, GH266_21730.
  UDP-glucose <=> alpha,alpha'-Trehalose 6-phosphate. UDP-glucose + alpha-D-Glucose 6-phosphate <=> UDP + alpha,alpha'-Trehalose 6-phosphate (R02737, EC 2.4.1.15). Catalysed by trehalose 6-phosphate synthase: GH266_08965, GH266_10825.
  alpha,alpha'-Trehalose 6-phosphate <=> alpha,alpha-Trehalose. alpha,alpha'-Trehalose 6-phosphate + H2O <=> alpha,alpha-Trehalose + Orthophosphate (R02778, EC 3.1.3.12). Catalysed by trehalose 6-phosphate phosphatase: otsB (GH266_10835).
  (S)-3-Methyl-2-oxopentanoic acid + Enzyme N6-(lipoyl)lysine <=> [Dihydrolipoyllysine-residue (2-methylpropanoyl)transferase] S-(2-methylbutanoyl)dihydrolipoyllysine + CO2 (R04225, EC 1.2.4.4). Catalysed by 2-oxoisovalerate dehydrogenase E1 component subunit alpha: GH266_23060; 2-oxoisovalerate dehydrogenase E1 component subunit beta: GH266_23055; 2-oxoisovalerate dehydrogenase E1 component: GH266_15850.
  Prephytoene diphosphate <=> all-trans-Phytoene + Diphosphate (R07270, EC 2.5.1.32). Catalysed by 15-cis-phytoene synthase: GH266_01825.
  Enzyme N6-(dihydrolipoyl)lysine + NAD+ <=> Enzyme N6-(lipoyl)lysine + NADH + H+ (R07618, EC 1.8.1.4). Catalysed by dihydrolipoyl dehydrogenase: lpdA, GH266_15485.

Other genes on the map
  GH266_05480: pyruvate, phosphate dikinase [K01006; EC 2.7.9.1]
  plsX (GH266_00535): phosphate acyltransferase PlsX [K03621; EC 2.3.1.274]
  GH266_10865: hypothetical protein [K21162]
  GH266_22500: sterol-binding protein [K24843]

Modules complete in this genome
  Valine/isoleucine biosynthesis, pyruvate => valine / 2-oxobutanoate => isoleucine (M00019)
  Cysteine biosynthesis, serine => cysteine (M00021)
  Shikimate pathway, phosphoenolpyruvate + erythrose-4P => chorismate (M00022)
  Tryptophan biosynthesis, chorismate => tryptophan (M00023)
  Histidine biosynthesis, PRPP => histidine (M00026)
  Threonine biosynthesis, aspartate => homoserine => threonine (M00018)
  Leucine biosynthesis, 2-oxoisovalerate => 2-oxoisocaproate (M00432)
